One subsystem of ModelinRefCondition_dgdg181_9_c (bgoli/cbmpy-dev), a genome-scale metabolic model of an organism or community that the file does not name: 3 reactions.
The model file names no subsystems; reactions are grouped by the subsystem or pathway that their identifiers have in BiGG, VMH, KEGG or MetaCyc, so a group may be only a fragment of its pathway.

- Nicotinamide adenine dinucleotide phosphate - reduced + 2-C-methyl-D-erythritol 2,4-cyclodiphosphate → H2O + Nicotinamide adenine dinucleotide phosphate + 1-hydroxy-2-methyl-2-(E)-butenyl 4-diphosphate in the cytosol. 2C-methyl-D-erythritol 2,4 cyclodiphosphate dehydratase, no gene assigned.
- H+ + Nicotinamide adenine dinucleotide phosphate - reduced + 1-hydroxy-2-methyl-2-(E)-butenyl 4-diphosphate → H2O + Nicotinamide adenine dinucleotide phosphate + Isopentenyl diphosphate in the cytosol. 1-hydroxy-2-methyl-2-(E)-butenyl 4-diphosphate reductase (ipdp) (EC 1.17.1.2), no gene assigned.
- H+ + Nicotinamide adenine dinucleotide phosphate - reduced + 1-hydroxy-2-methyl-2-(E)-butenyl 4-diphosphate → H2O + Nicotinamide adenine dinucleotide phosphate + Dimethylallyl diphosphate in the cytosol. 1-hydroxy-2-methyl-2-(E)-butenyl 4-diphosphate reductase (dmpp) (EC 1.17.1.2), no gene assigned.

Subsystem: Terpenoid backbone biosynthesis